One subsystem of AGORA2 Pseudomonas aeruginosa C3719, a genome-scale metabolic model of Pseudomonas aeruginosa C3719, version 2.01: 4 reactions and 15 genes.
Reactions are grouped by the subsystem they have in other AGORA2 strains.

- 5alpha-Cholestan-3-one + NADP+ <=> 4-Cholesten-3-one + H+ + NADPH in the cytoplasm. 5alpha-cholestan-3-one:NADP+ delta7-oxidoreductase, encoded by WP_003116862.1.
- 25(S)-trihydroxycoprostanoyl-CoA + NAD+ <=> 3a,7a-Dihydroxy-5b-24-oxocholestanoyl-CoA + H+ + NADH in the cytoplasm. 3alpha,7alpha,24-trihydroxy-5beta-cholestanoyl-CoA oxidoreductase (NAD), encoded by PACG_RS13195 or WP_003120429.1 or PACG_RS30280 or WP_003120637.1 or WP_004345420.1 or WP_003161199.1 or PACG_RS29330 or PACG_RS16890 or PACG_RS19195 or PACG_RS12660 or WP_003100703.1.
- H2O + cholesterol ester <=> R total 2 position + cholesterol + H+ in the cytoplasm. cholesterol ester acylhydrolase, encoded by WP_003082649.1.
- 3beta-hydroxyandrost-5-en-17-one 3-sulfate(1-) + H2O => 3beta-hydroxyandrost-5-en-17-one + H+ + sulfate in the cytoplasm. Steryl-Sulfatase (EC 3.1.6.2), encoded by PACG_RS28275 or WP_003097323.1.

Genes: WP_003116862.1, PACG_RS13195, WP_003120429.1, PACG_RS30280, WP_003120637.1, WP_004345420.1, WP_003161199.1, PACG_RS29330, PACG_RS16890, PACG_RS19195, PACG_RS12660, WP_003100703.1, WP_003082649.1, PACG_RS28275, WP_003097323.1

Subsystem: Steroid metabolism